# Valine, leucine and isoleucine degradation - Enterobacter roggenkampii 35734
KEGG pathway ecls00280
Organism: Enterobacter roggenkampii 35734 (Prokaryotes > Bacteria > Enterobacteria > Enterobacter)
Genes are placed on KEGG's reference pathway by orthology. The organism may not use every step.
Only part of this genome's gene assignments is listed here.
Class: Metabolism > Amino acid metabolism

Reactions
  L-Leucine <=> 4-Methyl-2-oxopentanoate. L-Leucine + 2-Oxoglutarate <=> 4-Methyl-2-oxopentanoate + L-Glutamate (R01090, EC 2.6.1.42). Catalysed by branched-chain amino acid aminotransferase: LI67_023615.
  Enzyme N6-(dihydrolipoyl)lysine => Enzyme N6-(lipoyl)lysine. Enzyme N6-(dihydrolipoyl)lysine + NAD+ <=> Enzyme N6-(lipoyl)lysine + NADH + H+ (R07618, EC 1.8.1.4). Catalysed by dihydrolipoyl dehydrogenase: LI67_004780.
  2-Methylbut-2-enoyl-CoA => (2S,3S)-3-Hydroxy-2-methylbutanoyl-CoA. (2S,3S)-3-Hydroxy-2-methylbutanoyl-CoA <=> 2-Methylbut-2-enoyl-CoA + H2O (R04204, EC 4.2.1.17). Catalysed by enoyl-CoA hydratase: LI67_015465; 3-hydroxyacyl-CoA dehydrogenase / enoyl-CoA hydratase / 3-hydroxybutyryl-CoA epimerase: fadJ (LI67_016850); 3-hydroxyacyl-CoA dehydrogenase / enoyl-CoA hydratase / 3-hydroxybutyryl-CoA epimerase / enoyl-CoA isomerase: fadB (LI67_023290).
  (2S,3S)-3-Hydroxy-2-methylbutanoyl-CoA <=> 2-Methylacetoacetyl-CoA. (2S,3S)-3-Hydroxy-2-methylbutanoyl-CoA + NAD+ <=> 2-Methylacetoacetyl-CoA + NADH + H+ (R04203, EC 1.1.1.35). Catalysed by 3-hydroxyacyl-CoA dehydrogenase / enoyl-CoA hydratase / 3-hydroxybutyryl-CoA epimerase: fadJ; 3-hydroxyacyl-CoA dehydrogenase / enoyl-CoA hydratase / 3-hydroxybutyryl-CoA epimerase / enoyl-CoA isomerase: fadB.
  2-Methylacetoacetyl-CoA => Propanoyl-CoA + Acetyl-CoA. Propanoyl-CoA + Acetyl-CoA <=> CoA + 2-Methylacetoacetyl-CoA (R00927, EC 2.3.1.16). Catalysed by acetyl-CoA acyltransferase: fadI (LI67_016855), fadA (LI67_023295).
  Acetyl-CoA <=> Acetoacetyl-CoA. 2 Acetyl-CoA <=> CoA + Acetoacetyl-CoA (R00238, EC 2.3.1.16, 2.3.1.9). Catalysed by acetyl-CoA C-acetyltransferase: LI67_019400; acetyl-CoA acyltransferase: fadI, fadA.
  2-Methylprop-2-enoyl-CoA => (S)-3-Hydroxyisobutyryl-CoA. 2-Methylprop-2-enoyl-CoA + H2O <=> (S)-3-Hydroxyisobutyryl-CoA (R04224, EC 4.2.1.17). Catalysed by enoyl-CoA hydratase: LI67_015465; 3-hydroxyacyl-CoA dehydrogenase / enoyl-CoA hydratase / 3-hydroxybutyryl-CoA epimerase: fadJ; 3-hydroxyacyl-CoA dehydrogenase / enoyl-CoA hydratase / 3-hydroxybutyryl-CoA epimerase / enoyl-CoA isomerase: fadB.
  (S)-Methylmalonate semialdehyde => Methylmalonate. (S)-Methylmalonate semialdehyde + NAD+ + H2O <=> Methylmalonate + NADH + H+ (R03869, EC 1.2.1.3). Catalysed by aldehyde dehydrogenase (NAD+): LI67_003815.
  3-Methylcrotonyl-CoA <=> 3-Hydroxyisovaleryl-CoA. 3-Hydroxyisovaleryl-CoA <=> 3-Methylcrotonyl-CoA + H2O (R04137, EC 4.2.1.17). Catalysed by enoyl-CoA hydratase: LI67_015465; 3-hydroxyacyl-CoA dehydrogenase / enoyl-CoA hydratase / 3-hydroxybutyryl-CoA epimerase: fadJ; 3-hydroxyacyl-CoA dehydrogenase / enoyl-CoA hydratase / 3-hydroxybutyryl-CoA epimerase / enoyl-CoA isomerase: fadB.
  L-Valine <=> 3-Methyl-2-oxobutanoic acid. L-Valine + 2-Oxoglutarate <=> 3-Methyl-2-oxobutanoic acid + L-Glutamate (R01214, EC 2.6.1.42). Catalysed by branched-chain amino acid aminotransferase: LI67_023615.
  2-Methyl-3-oxopropanoate => Propanoyl-CoA. 2-Methyl-3-oxopropanoate + CoA + NAD+ <=> Propanoyl-CoA + CO2 + NADH + H+ (R00922, EC 1.2.1.27). Catalysed by malonate-semialdehyde dehydrogenase (acetylating) / methylmalonate-semialdehyde dehydrogenase: LI67_017615.
  L-Isoleucine <=> (S)-3-Methyl-2-oxopentanoic acid. L-Isoleucine + 2-Oxoglutarate <=> (S)-3-Methyl-2-oxopentanoic acid + L-Glutamate (R02199, EC 2.6.1.42). Catalysed by branched-chain amino acid aminotransferase: LI67_023615.
